Lipopolysaccharide biosynthesis in Methylobacterium extorquens (strain DSM 5838 / DM4)
Subsystem of Path2Models BMID000000140654, a genome-scale metabolic model of Methylobacterium extorquens (strain DSM 5838 / DM4). It holds 12 reactions and 16 genes.
The model assigns no subsystems; reactions are grouped by the KEGG pathway of their KEGG reaction, so a group may be only a fragment of its pathway. Arrows are two-way because the pipeline did not curate directions.

- (KDO)2-(lauroyl)-lipid IVA + holo-[acyl-carrier protein] <=> a dodecanoyl-[acp] + (KDO)2-lipid IVA in the intracellular. R05146 (EC 2.3.1.-), encoded by METD_RS19435 [METDI4274] or MetaCyc_GJA1_4192_MONOMER.
- H(+) + CMP + (KDO)2-lipid IVA <=> (KDO)-lipid IVA + CMP-3-deoxy-D-manno-octulosonate in the intracellular. CMP-3-deoxy-D-manno-oct-2-ulosonate:(KDO)-lipid IVA 3-deoxy-D-manno-oct-2-ulosonate transferase (EC 2.4.99.13), encoded by METD_RS16890 [METDI3739] or MetaCyc_GJA1_3664_MONOMER.
- H(+) + diphosphate(3-) + CMP-3-deoxy-D-manno-octulosonate <=> CTP(3-) + 3-deoxy-D-manno-octulosonate in the intracellular. CTP:3-deoxy-D-manno-octulosonate cytidylyltransferase (EC 2.7.7.38), encoded by METD_RS01035 [METDI0217] or MetaCyc_GJA1_210_MONOMER.
- phosphate + 3-deoxy-D-manno-octulosonate <=> 8-phosphonato-3-deoxy-D-manno-oct-2-ulosonate(3-) + H2O in the intracellular. 3-Deoxy-D-manno-octulosonate-8-phosphate 8-phosphohydrolase (EC 3.1.3.45), no gene assigned.
- D-arabinose 5-phosphate + H2O + phosphoenolpyruvate <=> 8-phosphonato-3-deoxy-D-manno-oct-2-ulosonate(3-) + phosphate in the intracellular. phosphoenolpyruvate:D-arabinose-5-phosphate C-(1-carboxyvinyl)transferase (phosphate-hydrolysing, 2-carboxy-2-oxoethyl-forming) (EC 2.5.1.55, 4.1.2.16), encoded by kdsA [METDI3548] or MetaCyc_GJA1_3476_MONOMER.
- H(+) + (KDO)-lipid IVA + CMP <=> lipid IVA(4-) + CMP-3-deoxy-D-manno-octulosonate in the intracellular. CMP-3-deoxy-D-manno-oct-2-ulosonate:lipid IVA 3-deoxy-D-manno-oct-2-ulosonate transferase (EC 2.4.99.12), encoded by METD_RS16890 [METDI3739] or MetaCyc_GJA1_3664_MONOMER.
- H(+) + lipid IVA(4-) + ADP <=> lipid A disaccharide + ATP in the intracellular. ATP:2,3,2',3'-tetrakis(3-hydroxytetradecanoyl)-D-glucosaminyl-beta-D-1,6-glucosaminyl-alpha-phosphate 4-O'-phosphotransferase (EC 2.7.1.130), encoded by lpxK [METDI3738] or MetaCyc_GJA1_3663_MONOMER.
- H(+) + lipid A disaccharide + UDP <=> UDP-2,3-bis(3-hydroxytetradecanoyl)-D-glucosamine(2-) + lipid X(2-) in the intracellular. UDP-2,3-bis(3-hydroxytetradecanoyl)glucosamine:2,3-bis-(3-hydroxytetradecanoyl)-alpha-D-glucosaminyl-1-phosphate 2,3-bis(3-hydroxytetradecanoyl)-glucosaminyltransferase (EC 2.4.1.182), encoded by lpxB [METDI5731] or MetaCyc_GJA1_5640_MONOMER.
- 2 H(+) + lipid X(2-) + UMP(2-) <=> UDP-2,3-bis(3-hydroxytetradecanoyl)-D-glucosamine(2-) + H2O in the intracellular. UDP-2,3-bis[(3R)-3-hydroxymyristoyl]-alpha-D-glucosamine 2,3-bis[(3R)-3-hydroxymyristoyl]-beta-D-glucosaminyl 1-phosphate phosphohydrolase (EC 3.6.1.54), no gene assigned.
- UDP-2,3-bis(3-hydroxytetradecanoyl)-D-glucosamine(2-) + holo-[acyl-carrier protein] <=> (3R)-3-Hydroxytetradecanoyl-[acyl-carrier protein] + UDP-3-O-[(3R)-3-hydroxytetradecanoyl]-D-glucosamine(1-) in the intracellular. (3R)-3-hydroxymyristoyl-[acyl-carrier protein]:UDP-3-O-[(3R)-3-hydroxymyristoyl]-alpha-D-glucosamine N-acetyltransferase (EC 2.3.1.191), encoded by lpxD [METDI2846].
- UDP-3-O-[(3R)-3-hydroxytetradecanoyl]-N-acetyl-alpha-D-glucosamine + holo-[acyl-carrier protein] <=> (3R)-3-Hydroxytetradecanoyl-[acyl-carrier protein] + UDP-N-acetyl-alpha-D-glucosamine(2-) in the intracellular. (R)-3-Hydroxytetradecanoly-[acyl-carrier-protein]:UDP-N-acetyl-glucosamine 3-O-(3-hydroxytetradecanoyl)transferase (EC 2.3.1.129), encoded by lpxA [METDI5729].
- H2O + UDP-3-O-[(3R)-3-hydroxytetradecanoyl]-N-acetyl-alpha-D-glucosamine <=> UDP-3-O-[(3R)-3-hydroxytetradecanoyl]-D-glucosamine(1-) + acetate in the intracellular. UDP-3-O-[(3R)-3-hydroxymyristoyl]-N-acetylglucosamine amidohydrolase (EC 3.5.1.108), encoded by lpxC [METDI3720] or MetaCyc_GJA1_3645_MONOMER.

Genes: METD_RS01035, MetaCyc_GJA1_210_MONOMER, lpxK, MetaCyc_GJA1_3663_MONOMER, lpxB, MetaCyc_GJA1_5640_MONOMER, METD_RS19435, MetaCyc_GJA1_4192_MONOMER, METD_RS16890, MetaCyc_GJA1_3664_MONOMER, kdsA, MetaCyc_GJA1_3476_MONOMER, lpxD, lpxC, MetaCyc_GJA1_3645_MONOMER, lpxA